ABC transporters in Yarrowia lipolytica
Subsystem of v4.1.2 (Halion1/dFBA-Y.lipo), a genome-scale metabolic model of Yarrowia lipolytica. It holds 10 reactions and 2 genes.

- ATP [cytoplasm] + H2O [cytoplasm] + lauroyl-CoA [cytoplasm] -> ADP [cytoplasm] + H+ [cytoplasm] + lauroyl-CoA [peroxisome] + phosphate [cytoplasm]. fatty acyl-CoA transport via ABC system (C12:0), encoded by YALI0D04246g and YALI0A06655g. PMID 17010456. Reaction included due to orthology with S. cerevisiae gene, added by getModelFromHomology
- ATP [cytoplasm] + H2O [cytoplasm] + myristoyl-CoA [cytoplasm] -> ADP [cytoplasm] + H+ [cytoplasm] + myristoyl-CoA [peroxisome] + phosphate [cytoplasm]. fatty acyl-CoA transport via ABC system (C14:0), encoded by YALI0D04246g and YALI0A06655g. PMID 17010456. Reaction included due to orthology with S. cerevisiae gene, added by getModelFromHomology
- ATP [cytoplasm] + H2O [cytoplasm] + palmitoyl-CoA [cytoplasm] -> ADP [cytoplasm] + H+ [cytoplasm] + palmitoyl-CoA [peroxisome] + phosphate [cytoplasm]. fatty acyl-CoA transport via ABC system (C16:0), encoded by YALI0D04246g and YALI0A06655g. PMID 17010456. Reaction included due to orthology with S. cerevisiae gene, added by getModelFromHomology
- ATP [cytoplasm] + H2O [cytoplasm] + palmitoleoyl-CoA [cytoplasm] -> ADP [cytoplasm] + H+ [cytoplasm] + phosphate [cytoplasm] + palmitoleoyl-CoA [peroxisome]. fatty acyl-CoA transport via ABC system (C16:1), encoded by YALI0D04246g and YALI0A06655g. PMID 17010456. Reaction included due to orthology with S. cerevisiae gene, added by getModelFromHomology
- ATP [cytoplasm] + H2O [cytoplasm] + stearoyl-CoA [cytoplasm] -> ADP [cytoplasm] + H+ [cytoplasm] + phosphate [cytoplasm] + stearoyl-CoA [peroxisome]. fatty acyl-CoA transport via ABC system (C18:0), encoded by YALI0D04246g and YALI0A06655g. PMID 17010456. Reaction included due to orthology with S. cerevisiae gene, added by getModelFromHomology
- ATP [cytoplasm] + H2O [cytoplasm] + oleoyl-CoA [cytoplasm] -> ADP [cytoplasm] + H+ [cytoplasm] + oleoyl-CoA [peroxisome] + phosphate [cytoplasm]. fatty acyl-CoA transport via ABC system (C18:1), encoded by YALI0D04246g and YALI0A06655g. PMID 17010456. Reaction included due to orthology with S. cerevisiae gene, added by getModelFromHomology
- ATP [cytoplasm] + H2O [cytoplasm] + icosanoyl-CoA [cytoplasm] -> ADP [cytoplasm] + H+ [cytoplasm] + phosphate [cytoplasm] + icosanoyl-CoA [peroxisome]. fatty acyl-CoA transport via ABC system (C20:0), encoded by YALI0D04246g and YALI0A06655g. PMID 17010456. Reaction included due to orthology with S. cerevisiae gene, added by getModelFromHomology
- ATP [cytoplasm] + H2O [cytoplasm] + docosanoyl-CoA [cytoplasm] -> ADP [cytoplasm] + H+ [cytoplasm] + phosphate [cytoplasm] + docosanoyl-CoA [peroxisome]. fatty acyl-CoA transport via ABC system (C22:0), encoded by YALI0D04246g and YALI0A06655g. PMID 17010456. Reaction included due to orthology with S. cerevisiae gene, added by getModelFromHomology
- ATP [cytoplasm] + H2O [cytoplasm] + tetracosanoyl-CoA [cytoplasm] -> ADP [cytoplasm] + H+ [cytoplasm] + phosphate [cytoplasm] + tetracosanoyl-CoA [peroxisome]. fatty acyl-CoA transport via ABC system (C24:0), encoded by YALI0D04246g and YALI0A06655g. PMID 17010456. Reaction included due to orthology with S. cerevisiae gene, added by getModelFromHomology
- ATP [cytoplasm] + H2O [cytoplasm] + hexacosanoyl-CoA [cytoplasm] -> ADP [cytoplasm] + H+ [cytoplasm] + hexacosanoyl-CoA [peroxisome] + phosphate [cytoplasm]. fatty acyl-CoA transport via ABC system (C26:0), encoded by YALI0D04246g and YALI0A06655g. PMID 17010456. Reaction included due to orthology with S. cerevisiae gene, added by getModelFromHomology